Lahtvee2016 - Automatically generated model for S. cerevisiae - etoh20_1 (BioModels MODEL1511100000): Transport, mitochondrial
Organism: Saccharomyces cerevisiae
40 reactions.

1. ADP,ATP carrier protein 1
   ADP [cytosol] + ATP [mitochondria] + phosphate [cytosol] + H(+) [cytosol] + H2O [mitochondria] => ADP [mitochondria] + ATP [cytosol] + phosphate [mitochondria] + H(+) [mitochondria] + H2O [cytosol]

2. Mitochondrial dicarboxylate transporter
   malate [cytosol] + phosphate [mitochondria] <=> malate [mitochondria] + phosphate [cytosol]

3. Tricarboxylate transport protein
   malate [cytosol] + citrate [mitochondria] <=> malate [mitochondria] + citrate [cytosol]

4. Mitochondrial dicarboxylate transporter
   succinate [mitochondria] + malate [cytosol] <=> succinate [cytosol] + malate [mitochondria]

5. Mitochondrial dicarboxylate transporter
   succinate [cytosol] + phosphate [mitochondria] <=> succinate [mitochondria] + phosphate [cytosol]

6. Succinate/fumarate mitochondrial transporter
   fumarate [mitochondria] + succinate [cytosol] => fumarate [cytosol] + succinate [mitochondria]

7. Fumarate reductase, EC 1.3.1.6
   FADH2 [mitochondria] + fumarate [cytosol] => FAD [mitochondria] + succinate [cytosol]

8. Tricarboxylate transport protein
   isocitrate [mitochondria] + citrate [cytosol] <=> isocitrate [cytosol] + citrate [mitochondria]

9. Mitochondrial phosphate carrier protein
   phosphate [cytosol] + H(+) [cytosol] <=> phosphate [mitochondria] + H(+) [mitochondria]

10. Mitochondrial oxaloacetate transport protein
   oxaloacetate [cytosol] + H(+) [cytosol] => oxaloacetate [mitochondria] + H(+) [mitochondria]

11. Mitochondrial ornithine carrier protein
   L-ornithine [cytosol] + H(+) [mitochondria] <=> L-ornithine [mitochondria] + H(+) [cytosol]

12. Transport of O2, mitochondrial
   O2 [cytosol] <=> O2 [mitochondria]

13. Transport of CO2, mitochondrial
   CO2 [cytosol] <=> CO2 [mitochondria]

14. Transport of ethanol, mitochondrial
   ethanol [cytosol] <=> ethanol [mitochondria]

15. Transport of NH3, mitochondrial
   NH3 [cytosol] <=> NH3 [mitochondria]

16. Transport of tetrahydrofolate, mitochondrial
   tetrahydrofolate [mitochondria] <=> tetrahydrofolate [cytosol]

17. Transport of 5,10-methylenetetrahydrofolate, mitochondrial
   5,10-methylenetetrahydrofolate [mitochondria] <=> 5,10-methylenetetrahydrofolate [cytosol]

18. Transport of L-serine, mitochondrial
   L-serine [mitochondria] <=> L-serine [cytosol]

19. Transport of glycine, mitochondrial
   glycine [mitochondria] <=> glycine [cytosol]

20. Transport of L-proline, mitochondrial
   L-proline [mitochondria] <=> L-proline [cytosol]

21. Transport of acetate, mitochondrial
   acetate [mitochondria] <=> acetate [cytosol]

22. Transport of L-threonine, mitochondrial
   L-threonine [mitochondria] <=> L-threonine [cytosol]

23. Transport of 2-oxoadipate, mitochondrial
   2-oxoadipate [mitochondria] => 2-oxoadipate [cytosol]

24. Transport of 2-isopropylmalate, mitochondrial
   2-isopropylmalate [cytosol] <=> 2-isopropylmalate [mitochondria]

25. Transport of (R)-lactate, mitochondrial
   (R)-lactate [cytosol] + H(+) [cytosol] <=> (R)-lactate [mitochondria] + H(+) [mitochondria]

26. Transport of pyruvate, mitochondrial
   pyruvate [cytosol] + H(+) [cytosol] <=> pyruvate [mitochondria] + H(+) [mitochondria]

27. Transport of (R)-2-oxoisovalerate, mitochondrial
   (R)-3-methyl-2-oxobutanoate [cytosol] <=> (R)-3-methyl-2-oxobutanoate [mitochondria]

28. Transport of 3-methyl-2-oxobutanoate, mitochondrial
   (R)-3-methyl-2-oxobutanoate [cytosol] <=> (R)-3-methyl-2-oxobutanoate [mitochondria]

29. Transport of 3-methyl-2-oxopentanoate, mitochondrial
   3-methyl-2-oxopentanoate [cytosol] <=> 3-methyl-2-oxopentanoate [mitochondria]

30. Transport of dihydrofolate, mitochondrial
   dihydrofolate [cytosol] <=> dihydrofolate [mitochondria]

31. Acyl-[acyl-carrier-protein] transporter, mitochondrial
   acetyl-[acp] [cytosol] <=> acetyl-[acp] [mitochondria]

32. Acyl-[acyl-carrier-protein] transporter, mitochondrial
   butyryl-[acp] [cytosol] <=> butyryl-[acp] [mitochondria]

33. Acyl-[acyl-carrier-protein] transporter, mitochondrial
   hexanoyl-[acp] [cytosol] <=> hexanoyl-[acp] [mitochondria]

34. Acyl-[acyl-carrier-protein] transporter, mitochondrial
   octanoyl-[acp] [cytosol] <=> octanoyl-[acp] [mitochondria]

35. Acyl-[acyl-carrier-protein] transporter, mitochondrial
   decanoyl-[acp] [cytosol] <=> decanoyl-[acp] [mitochondria]

36. Acyl-[acyl-carrier-protein] transporter, mitochondrial
   dodecanoyl-[acp] [cytosol] <=> dodecanoyl-[acp] [mitochondria]

37. Acyl-[acyl-carrier-protein] transporter, mitochondrial
   tetradecanoyl-[acp] [cytosol] <=> tetradecanoyl-[acp] [mitochondria]

38. Acyl-[acyl-carrier-protein] transporter, mitochondrial
   hexadecanoyl-[acp] [cytosol] <=> hexadecanoyl-[acp] [mitochondria]

39. Acyl-[acyl-carrier-protein] transporter, mitochondrial
   stearoyl-[acp] [mitochondria] <=> stearoyl-[acp] [cytosol]

40. Transport of H2O, mitochondrial
   H2O [mitochondria] <=> H2O [cytosol]